One subsystem of Saccharomyces cerevisiae_ActSeekN-M-2459.900716071449 (SandraCastilloPriego/CarveFungi), a genome-scale metabolic model of Saccharomyces cerevisiae: 9 reactions and 8 genes.
The model file names no subsystems; reactions are grouped by the subsystem or pathway that their identifiers have in BiGG, VMH, KEGG or MetaCyc, so a group may be only a fragment of its pathway.

reaction | equation | compartment | EC | gene rule | PMID
GTP 7.8-8.9-dihydrolase (diphosphate-forming) (3.5.4.25) | GTP(4-) + 3 H2O -> 2,5-diamino-4-hydroxy-6-(5-phosphonatoribosylamino)pyrimidine + formate + 2 H+ + diphosphate(3-) | cytosol | 3.5.4.25 | NP_009520.1 | -
2,5-diamino-6-(5-phospho-D-ribitylamino)pyrimidin-4(3H)-one:NADP+ 1'-oxidoreductase (1.1.1.302) | 2,5-diamino-4-hydroxy-6-(5-phosphonatoribosylamino)pyrimidine + H+ + NADPH(4-) -> 2,5-diamino-6-(1-D-ribitylamino)pyrimidin-4(3H)-one 5'-phosphate(2-) + NADP(3-) | cytosol | 1.1.1.302 | NP_009711.3 | -
2,5-diamino-6-(5-phospho-D-ribitylamino)pyrimidin-4(3H)-one 2-aminohydrolase | 2,5-diamino-6-(1-D-ribitylamino)pyrimidin-4(3H)-one 5'-phosphate(2-) + H2O + H+ -> 5-amino-6-(5-phosphoribitylamino)uracil(2-) + ammonium | cytosol | 3.5.4.26, 5.4.99.28 | NP_014575.1 | -
2.5-diamino-6-(5-phospho-D-ribitylamino)pyrimidin-4(3H)-one:NAD+ 1'-oxidoreductase (1.1.1.302) | 2,5-diamino-4-hydroxy-6-(5-phosphonatoribosylamino)pyrimidine + H+ + NADH(2-) -> 2,5-diamino-6-(1-D-ribitylamino)pyrimidin-4(3H)-one 5'-phosphate(2-) + NAD(1-) | cytosol | 1.1.1.302 | NP_009711.3 | -
D-ribulose 5-phosphate formate-lyase (L-3.4-dihydroxybutan-2-one 4-phosphate-forming) (4.1.99.12) | D-ribulose 5-phosphate -> (2S)-2-hydroxy-3-oxobutyl phosphate(2-) + formate + H+ | cytosol | 4.1.99.12 | NP_010775.1 | -
5-amino-6-(D-ribitylamino)uracil butanedionetransferase (2.5.1.78) | 5-amino-6-(D-ribitylamino)uracil + (2S)-2-hydroxy-3-oxobutyl phosphate(2-) <-> 6,7-dimethyl-8-(1-D-ribityl)lumazine(1-) + 2 H2O + H+ + phosphate | cytosol | 2.5.1.78 | NP_014498.1 | -
6.7-Dimethyl-8-(1-D-ribityl)lumazine:6.7-dimethyl-8-(1-D-ribityl)lumazine 2.3-butanediyltransferase (2.5.1.9) | 2 6,7-dimethyl-8-(1-D-ribityl)lumazine(1-) + H+ -> 5-amino-6-(D-ribitylamino)uracil + riboflavin(1-) | cytosol | 2.5.1.9 | NP_009815.1 | -
ATP:riboflavin 5'-phosphotransferase (2.7.1.26) | ATP(4-) + riboflavin(1-) -> ADP(3-) + FMN(3-) + H+ | cytosol | 2.7.1.26 | NP_010522.1 | -
ATP:FMN adenylyltransferase (2.7.7.2) | ATP(4-) + FMN(3-) + H+ -> FAD(3-) + diphosphate(3-) | cytosol | 2.7.7.2 | NP_010239.1 | -

Genes: NP_009711.3, NP_014498.1, NP_009815.1, NP_010522.1, NP_010239.1, NP_009520.1, NP_010775.1, NP_014575.1

Subsystem: Riboflavin metabolism